Cardiolipin Biosynthesis CL(16:1(9Z)/18:0/20:4(5Z,8Z,11Z,14Z)/16:1(9Z)) (SMP0077821, PW078837)

Organism: Bos taurus
Category: Metabolic

Description
Cardiolipin (CL) is an important component of the inner mitochondrial membrane where it constitutes about 20% of the total lipid composition. It is essential for the optimal function of numerous enzymes that are involved in mitochondrial energy metabolism. (Wikipedia) Cardiolipin biosynthesis occurs mainly in the mitochondria, but there also exists an alternative synthesis route for CDP-diacylglycerol that takes place in the endoplasmic reticulum. This second route may supplement this pathway. All membrane-localized enzymes are coloured dark green in the image. First, dihydroxyacetone phosphate (or glycerone phosphate) from glycolysis is used by the cytosolic enzyme glycerol-3-phosphate dehydrogenase [NAD(+)] to synthesize sn-glycerol 3-phosphate. Second, the mitochondrial outer membrane enzyme glycerol-3-phosphate acyltransferase esterifies an acyl-group to the sn-1 position of sn-glycerol 3-phosphate to form 1-acyl-sn-glycerol 3-phosphate (lysophosphatidic acid or LPA). Third, the enzyme 1-acyl-sn-glycerol-3-phosphate acyltransferase converts LPA into phosphatidic acid (PA or 1,2-diacyl-sn-glycerol 3-phosphate) by esterifying an acyl-group to the sn-2 position of the glycerol backbone. PA is then transferred to the inner mitochondrial membrane to continue cardiolipin synthesis. Fourth, magnesium-dependent phosphatidate cytidylyltransferase catalyzes the conversion of PA into CDP-diacylglycerol. Fifth, CDP-diacylglycerol--glycerol-3-phosphate 3-phosphatidyltransferase synthesizes phosphatidylglycerophosphate (PGP). Sixth, phosphatidylglycerophosphatase and protein-tyrosine phosphatase dephosphorylates PGP to form phosphatidylglycerol (PG). Last, cardiolipin synthase catalyzes the synthesis of cardiolipin by transferring a phosphatidyl group from a second CDP-diacylglycerol to PG. It requires a divalent metal cation cofactor.

Proteins
Glycerol-3-phosphate dehydrogenase [NAD(+)], cytoplasmic (GPD1, Q5EA88); Phosphatidate cytidylyltransferase 2 (CDS2, A0JNC1); Dihydroxyacetone phosphate acyltransferase (GNPAT, A4IF87); CDP-diacylglycerol--glycerol-3-phosphate 3-phosphatidyltransferase, mitochondrial (PGS1, Q2KJ28); CRLS1 protein (CRLS1, A5PJS7); Protein tyrosine phosphatase, mitochondrial 1 (PTPMT1, Q2NKZ7); 1-acyl-sn-glycerol-3-phosphate acyltransferase delta (AGPAT4, Q5E9R2)

Metabolites
CDP-DG(16:1(9Z)/18:0); CDP-DG(20:4(5Z,8Z,11Z,14Z)/16:1(9Z)); CL(16:1(9Z)/18:0/20:4(5Z,8Z,11Z,14Z)/16:1(9Z)); Coenzyme A; Cytidine monophosphate; Cytidine triphosphate; Dihydroxyacetone phosphate; Glycerol 3-phosphate; Hydrogen Ion; LPA(16:1(9Z)/0:0); NAD; NADH; PA(16:1(9Z)/18:0); PG(16:1(9Z)/18:0); PGP(16:1(9Z)/18:0); Palmitoleyl-CoA; Phosphate; Pyrophosphate; Stearoyl-CoA; Water

Reactions
1. NADH + Dihydroxyacetone phosphate + Hydrogen Ion => NAD + Glycerol 3-phosphate; enzyme: Glycerol-3-phosphate dehydrogenase [NAD(+)], cytoplasmic (GPD1)
2. Palmitoleyl-CoA + Glycerol 3-phosphate => Coenzyme A + LPA(16:1(9Z)/0:0); enzyme: Dihydroxyacetone phosphate acyltransferase (GNPAT)
3. Stearoyl-CoA + LPA(16:1(9Z)/0:0) => Coenzyme A + PA(16:1(9Z)/18:0); enzyme: 1-acyl-sn-glycerol-3-phosphate acyltransferase delta (AGPAT4)
4. Transport: PA(16:1(9Z)/18:0) [Mitochondrial Outer Membrane] => PA(16:1(9Z)/18:0) [Mitochondrial Inner Membrane]
5. PA(16:1(9Z)/18:0) + Cytidine triphosphate => Pyrophosphate + CDP-DG(16:1(9Z)/18:0); enzyme: Phosphatidate cytidylyltransferase 2 (CDS2); EC 2.7.7.41
6. CDP-DG(16:1(9Z)/18:0) + Glycerol 3-phosphate => PGP(16:1(9Z)/18:0) + Cytidine monophosphate; enzyme: CDP-diacylglycerol--glycerol-3-phosphate 3-phosphatidyltransferase, mitochondrial (PGS1); EC 2.7.8.5
7. PGP(16:1(9Z)/18:0) + Water => PG(16:1(9Z)/18:0) + Phosphate; enzyme: Protein tyrosine phosphatase, mitochondrial 1 (PTPMT1)
8. PG(16:1(9Z)/18:0) + CDP-DG(20:4(5Z,8Z,11Z,14Z)/16:1(9Z)) => Cytidine monophosphate + CL(16:1(9Z)/18:0/20:4(5Z,8Z,11Z,14Z)/16:1(9Z)); enzyme: CRLS1 protein (CRLS1)

Linked pathways
Glycolysis via Dihydroxyacetone phosphate